One subsystem of SRR9220400.asm1 (Gibbons-Lab/2021_microbiome_course_data), a genome-scale metabolic model of an organism or community that the file does not name: 3 reactions and 11 genes.
The model file names no subsystems; reactions are grouped by the subsystem or pathway that their identifiers have in BiGG, VMH, KEGG or MetaCyc, so a group may be only a fragment of its pathway.

- D-Glyceraldehyde + H+ + NADPH <-> Glycerol + NADP+ in the cytosol. Alcohol dehydrogenase  glycerol  NADP (EC 1.1.1.2, 1.1.1.21, 1.1.1.372, 1.1.1.72), encoded by k141_129_45 or k141_130_159 or k141_154_161 or k141_154_74 or k141_16_20 or k141_177_7.
- ATP + Dihydroxyacetone -> ADP + Dihydroxyacetone phosphate + H+ in the cytosol. Dihydroxyacetone kinase (EC 2.7.1.29), encoded by k141_132_177 or k141_83_36.
- D-Glyceraldehyde + H2O + NAD+ -> (R)-Glycerate + 2 H+ + NADH in the cytosol. D-Glyceraldehyde dehydrogenase (EC 1.2.1.3), encoded by k141_129_44 or k141_130_135 or k141_154_178.

Subsystem: Glycerolipid metabolism